One subsystem of Pre-synaptic neuron GSMM (SchroederLabWSU/ecMMU1868-TPS), a genome-scale metabolic model of Mus musculus: 33 reactions and 6 genes.

1. Heparan sulfate proteoglycan protease, lysosome (endosome)
   H2O [lysosome] + Heparan Sulfate Proteoglycan [lysosome] + 0.912804 prot_standard [cytoplasm] => Protein-Linked Serine Residue (Glycosaminoglycan Attachment Site) [lysosome] + Heparan Sulfate, Free Chain [lysosome]

2. N-acetylglucosamine-6-sulfatase, lysosomal
   H2O [lysosome] + Heparan Sulfate, Free Chain [lysosome] + 0.291515 prot_A0A1W2P6W9 [cytoplasm] => H+ [lysosome] + Heparan Sulfate, Degradation Product 1 [lysosome] + Sulfate [lysosome]
   Genes: Gns

3. Heparan-N-sulfatase, lysosomal
   H2O [lysosome] + Heparan Sulfate, Degradation Product 1 [lysosome] + 1.69802 prot_Q9EQ08 [cytoplasm] => H+ [lysosome] + Heparan Sulfate, Degradation Product 2 [lysosome] + Sulfate [lysosome]
   Genes: Sgsh

4. Heparan-glucosaminide N-acetyltransferase, lysosomal
   Acetyl Coenzyme A [cytoplasm] + Heparan Sulfate, Degradation Product 2 [lysosome] + 0.912804 prot_standard [cytoplasm] => CoA [cytoplasm] + H+ [lysosome] + Heparan Sulfate, Degradation Product 3 [lysosome]

5. Alpha-N-acetylglucosaminidase, lysosomal
   H2O [lysosome] + Heparan Sulfate, Degradation Product 3 [lysosome] + 2.69967 prot_O54752 [cytoplasm] => N-Acetyl-D-Glucosamine [lysosome] + Heparan Sulfate, Degradation Product 4 [lysosome]
   Genes: Naglu

6. Alpha-L-iduronidase, lysosomal
   H2O [lysosome] + Heparan Sulfate, Degradation Product 4 [lysosome] + 23.8467 prot_P48441 [cytoplasm] => Heparan Sulfate, Degradation Product 5 [lysosome] + L-Iduronate [lysosome]
   Genes: Idua

7. N-acetylglucosamine-6-sulfatase, lysosomal
   H2O [lysosome] + Heparan Sulfate, Degradation Product 5 [lysosome] + 0.291515 prot_A0A1W2P6W9 [cytoplasm] => H+ [lysosome] + Heparan Sulfate, Degradation Product 6 [lysosome] + Sulfate [lysosome]
   Genes: Gns

8. Heparan-N-sulfatase, lysosomal
   H2O [lysosome] + Heparan Sulfate, Degradation Product 6 [lysosome] + 1.69802 prot_Q9EQ08 [cytoplasm] => H+ [lysosome] + Heparan Sulfate, Degradation Product 7 [lysosome] + Sulfate [lysosome]
   Genes: Sgsh

9. Heparan-glucosaminide N-acetyltransferase, lysosomal
   Acetyl Coenzyme A [cytoplasm] + Heparan Sulfate, Degradation Product 7 [lysosome] + 0.912804 prot_standard [cytoplasm] => CoA [cytoplasm] + H+ [lysosome] + Heparan Sulfate, Degradation Product 8 [lysosome]

10. Alpha-N-acetylglucosaminidase, lysosomal
   H2O [lysosome] + Heparan Sulfate, Degradation Product 8 [lysosome] + 2.69967 prot_O54752 [cytoplasm] => N-Acetyl-D-Glucosamine [lysosome] + Heparan Sulfate, Degradation Product 9 [lysosome]
   Genes: Naglu

11. Beta-glucuronidase, lysosomal
   H2O [lysosome] + Heparan Sulfate, Degradation Product 9 [lysosome] + 0.103049 prot_P12265 [cytoplasm] => D-Glucuronate [lysosome] + Heparan Sulfate, Degradation Product 10 [lysosome]
   Genes: Gusb

12. N-acetylglucosamine-3-sulfatase, lysosomal
   H2O [lysosome] + Heparan Sulfate, Degradation Product 10 [lysosome] + 0.912804 prot_standard [cytoplasm] => H+ [lysosome] + Heparan Sulfate, Degradation Product 11 [lysosome] + Sulfate [lysosome]

13. N-acetylglucosamine-3-sulfatase, lysosomal (reversible)
   H+ [lysosome] + Heparan Sulfate, Degradation Product 11 [lysosome] + 0.912804 prot_standard [cytoplasm] + Sulfate [lysosome] => H2O [lysosome] + Heparan Sulfate, Degradation Product 10 [lysosome]

14. N-acetylglucosamine-6-sulfatase, lysosomal
   H2O [lysosome] + Heparan Sulfate, Degradation Product 11 [lysosome] + 0.291515 prot_A0A1W2P6W9 [cytoplasm] => H+ [lysosome] + Heparan Sulfate, Degradation Product 12 [lysosome] + Sulfate [lysosome]
   Genes: Gns

15. Heparan-N-sulfatase, lysosomal
   H2O [lysosome] + Heparan Sulfate, Degradation Product 12 [lysosome] + 1.69802 prot_Q9EQ08 [cytoplasm] => H+ [lysosome] + Heparan Sulfate, Degradation Product 13 [lysosome] + Sulfate [lysosome]
   Genes: Sgsh

16. Heparan-glucosaminide N-acetyltransferase, lysosomal
   Acetyl Coenzyme A [cytoplasm] + Heparan Sulfate, Degradation Product 13 [lysosome] + 0.912804 prot_standard [cytoplasm] => CoA [cytoplasm] + H+ [lysosome] + Heparan Sulfate, Degradation Product 14 [lysosome]

17. Alpha-N-acetylglucosaminidase, lysosomal
   H2O [lysosome] + Heparan Sulfate, Degradation Product 14 [lysosome] + 2.69967 prot_O54752 [cytoplasm] => N-Acetyl-D-Glucosamine [lysosome] + Heparan Sulfate, Degradation Product 15 [lysosome]
   Genes: Naglu

18. Iduronate-2-sulfatase, lysosomal
   H2O [lysosome] + Heparan Sulfate, Degradation Product 15 [lysosome] + 0.801682 prot_F6X9C5 [cytoplasm] => H+ [lysosome] + Heparan Sulfate, Degradation Product 16 [lysosome] + Sulfate [lysosome]
   Genes: Ids

19. Alpha-L-iduronidase, lysosomal
   H2O [lysosome] + Heparan Sulfate, Degradation Product 16 [lysosome] + 23.8467 prot_P48441 [cytoplasm] => Heparan Sulfate, Degradation Product 17 [lysosome] + L-Iduronate [lysosome]
   Genes: Idua

20. N-acetylglucosamine-3-sulfatase, lysosomal
   H2O [lysosome] + Heparan Sulfate, Degradation Product 17 [lysosome] + 0.912804 prot_standard [cytoplasm] => H+ [lysosome] + Heparan Sulfate, Degradation Product 18 [lysosome] + Sulfate [lysosome]

21. Heparan-N-sulfatase, lysosomal
   H2O [lysosome] + Heparan Sulfate, Degradation Product 18 [lysosome] + 1.69802 prot_Q9EQ08 [cytoplasm] => H+ [lysosome] + Heparan Sulfate, Degradation Product 19 [lysosome] + Sulfate [lysosome]
   Genes: Sgsh

22. Heparan-glucosaminide N-acetyltransferase, lysosomal
   Acetyl Coenzyme A [cytoplasm] + Heparan Sulfate, Degradation Product 19 [lysosome] + 0.912804 prot_standard [cytoplasm] => CoA [cytoplasm] + H+ [lysosome] + Heparan Sulfate, Degradation Product 20 [lysosome]

23. Alpha-N-acetylglucosaminidase, lysosomal
   H2O [lysosome] + Heparan Sulfate, Degradation Product 20 [lysosome] + 2.69967 prot_O54752 [cytoplasm] => N-Acetyl-D-Glucosamine [lysosome] + Idoa2S-Beta-1,4-GlcNac(3S)-Alpha-1,4-Glca-Beta-1,3-Gal-Beta-1,3-Gal-Beta-1,4-Xylose [lysosome]
   Genes: Naglu

24. Iduronate-2-sulfatase, lysosomal
   H2O [lysosome] + Idoa2S-Beta-1,4-GlcNac(3S)-Alpha-1,4-Glca-Beta-1,3-Gal-Beta-1,3-Gal-Beta-1,4-Xylose [lysosome] + 0.801682 prot_F6X9C5 [cytoplasm] => H+ [lysosome] + Idoa-Beta-1,4-GlcNac(3S)-Alpha-1,4-Glca-Beta-1,3-Gal-Beta-1,3-Gal-Beta-1,4-Xylose [lysosome] + Sulfate [lysosome]
   Genes: Ids

25. Alpha-L-iduronidase, lysosomal
   H2O [lysosome] + Idoa-Beta-1,4-GlcNac(3S)-Alpha-1,4-Glca-Beta-1,3-Gal-Beta-1,3-Gal-Beta-1,4-Xylose [lysosome] + 23.8467 prot_P48441 [cytoplasm] => GlcNac(3S)-Alpha-1,4-Glca-Beta-1,3-Gal-Beta-1,3-Gal-Beta-1,4-Xylose [lysosome] + L-Iduronate [lysosome]
   Genes: Idua

26. N-acetylglucosamine-3-sulfatase, lysosomal
   H2O [lysosome] + GlcNac(3S)-Alpha-1,4-Glca-Beta-1,3-Gal-Beta-1,3-Gal-Beta-1,4-Xylose [lysosome] + 0.912804 prot_standard [cytoplasm] => H+ [lysosome] + GlcNac-Glca-(Gal)2-Xyl [lysosome] + Sulfate [lysosome]

27. Alpha-N-acetylglucosaminidase, lysosomal
   H2O [lysosome] + GlcNac-Glca-(Gal)2-Xyl [lysosome] + 2.69967 prot_O54752 [cytoplasm] => N-Acetyl-D-Glucosamine [lysosome] + Glca-Beta-1,3-Gal-Beta-1,3-Gal-Beta-1,4-Xylose [lysosome]
   Genes: Naglu

28. Degradation of proteoglycan linkage region, lysosomal
   3 H2O [lysosome] + Glca-Beta-1,3-Gal-Beta-1,3-Gal-Beta-1,4-Xylose [lysosome] + 0.912804 prot_standard [cytoplasm] => 2 D-Galactose [lysosome] + D-Glucuronate [lysosome] + Aldehydo-D-Xylose [lysosome]

29. N-acetylglucosamine-3-sulfatase, lysosomal (reversible)
   H+ [lysosome] + GlcNac-Glca-(Gal)2-Xyl [lysosome] + 0.912804 prot_standard [cytoplasm] + Sulfate [lysosome] => H2O [lysosome] + GlcNac(3S)-Alpha-1,4-Glca-Beta-1,3-Gal-Beta-1,3-Gal-Beta-1,4-Xylose [lysosome]

30. N-acetylglucosamine-3-sulfatase, lysosomal (reversible)
   H+ [lysosome] + Heparan Sulfate, Degradation Product 18 [lysosome] + 0.912804 prot_standard [cytoplasm] + Sulfate [lysosome] => H2O [lysosome] + Heparan Sulfate, Degradation Product 17 [lysosome]

31. N-acetylglucosamine-6-sulfatase, lysosomal (reversible)
   H+ [lysosome] + Heparan Sulfate, Degradation Product 1 [lysosome] + 0.291515 prot_A0A1W2P6W9 [cytoplasm] + Sulfate [lysosome] => H2O [lysosome] + Heparan Sulfate, Free Chain [lysosome]
   Genes: Gns

32. N-acetylglucosamine-6-sulfatase, lysosomal (reversible)
   H+ [lysosome] + Heparan Sulfate, Degradation Product 6 [lysosome] + 0.291515 prot_A0A1W2P6W9 [cytoplasm] + Sulfate [lysosome] => H2O [lysosome] + Heparan Sulfate, Degradation Product 5 [lysosome]
   Genes: Gns

33. N-acetylglucosamine-6-sulfatase, lysosomal (reversible)
   H+ [lysosome] + Heparan Sulfate, Degradation Product 12 [lysosome] + 0.291515 prot_A0A1W2P6W9 [cytoplasm] + Sulfate [lysosome] => H2O [lysosome] + Heparan Sulfate, Degradation Product 11 [lysosome]
   Genes: Gns

Genes: Gusb, Naglu, Sgsh, Idua, Ids, Gns

Subsystem: Heparan sulfate degradation